Path2Models BMID000000141545: One carbon pool by folate
Organism: Bacteroides fragilis (strain 638R)
29 reactions and 24 genes.
The model assigns no subsystems; reactions are grouped by the KEGG pathway of their KEGG reaction, so a group may be only a fragment of its pathway. Arrows are two-way because the pipeline did not curate directions.

- (6R)-5,10-methylenetetrahydrofolate + dUMP <-> dTMP + dihydrofolate(2-) in the intracellular. 5,10-Methylenetetrahydrofolate:dUMP C-methyltransferase (EC 2.1.1.45), encoded by BF638R_3548 or MetaCyc_GHND_3438_MONOMER.
- H(+) + NADH(2-) + dihydrofolate(2-) <-> (6S)-5,6,7,8-tetrahydrofolate + NAD(+) in the intracellular. 5,6,7,8-tetrahydrofolate:NAD+ oxidoreductase (EC 1.5.1.3), encoded by BF638R_3549.
- H(+) + NADH(2-) + folate <-> dihydrofolate(2-) + NAD(+) in the intracellular. dihydrofolate:NAD+ oxidoreductase (EC 1.5.1.3), encoded by BF638R_3549.
- H(+) + dihydrofolate(2-) + NADPH <-> NADP(+) + (6S)-5,6,7,8-tetrahydrofolate in the intracellular. 5,6,7,8-tetrahydrofolate:NADP+ oxidoreductase (EC 1.5.1.3), encoded by BF638R_3549 or MetaCyc_GHND_3439_MONOMER.
- H(+) + NADPH + folate <-> dihydrofolate(2-) + NADP(+) in the intracellular. dihydrofolate:NADP+ oxidoreductase (EC 1.5.1.3), encoded by BF638R_3549.
- H(+) + (6R)-5,10-methylenetetrahydrofolate + NADPH <-> 5-methyltetrahydrofolate(2-) + NADP(+) in the intracellular. 5-methyltetrahydrofolate:NADP+ oxidoreductase (EC 1.5.1.20, 1.7.99.5), encoded by BF638R_3947.
- L-methionine zwitterion + (6S)-5,6,7,8-tetrahydrofolate <-> homocysteine zwitterion + 5-methyltetrahydrofolate(2-) in the intracellular. 5-Methyltetrahydrofolate:L-homocysteine S-methyltransferase (EC 2.1.1.13, 2.1.1.14), encoded by BF638R_3046 or MetaCyc_GHND_2882_MONOMER or MetaCyc_GHND_2950_MONOMER.
- H(+) + NADH(2-) + (6R)-5,10-methylenetetrahydrofolate <-> 5-methyltetrahydrofolate(2-) + NAD(+) in the intracellular. 5-methyltetrahydrofolate:NAD+ oxidoreductase (EC 1.5.1.20), encoded by BF638R_3947 or MetaCyc_GHND_3841_MONOMER.
- 2 H(+) + 2 reduced ferredoxin + (6R)-5,10-methylenetetrahydrofolate <-> 2 oxidized ferredoxin + 5-methyltetrahydrofolate(2-) in the intracellular. 5-methyltetrahydrofolate:ferredoxin oxidoreductase (EC 1.5.7.1), encoded by BF638R_3947 or MetaCyc_GHND_3841_MONOMER.
- H(+) + 5-methyltetrahydrofolate(2-) + dimethyl sulfide <-> trimethylsulfonium + (6S)-5,6,7,8-tetrahydrofolate in the intracellular. Trimethylsulfonium:tetrahydrofolate N-methyltransferase (EC 2.1.1.19), no gene assigned.
- H(+) + N(2)-formyl-N(1)-(5-phospho-D-ribosyl)glycinamide(2-) + (6S)-5,6,7,8-tetrahydrofolate <-> 10-formyltetrahydrofolate(2-) + N(1)-(5-phospho-D-ribosyl)glycinamide(1-) in the intracellular. 10-Formyltetrahydrofolate:5'-phosphoribosylglycinamide formyltransferase (EC 2.1.2.2), encoded by BF638R_0170 or BF638R_2284 or BF638R_2314 or BF638R_2695 or BF638R_3956 or MetaCyc_GHND_163_MONOMER.
- 10-formyltetrahydrofolate(2-) + 5-amino-1-(5-phospho-D-ribosyl)imidazole-4-carboxamide(2-) <-> 5-formamido-1-(5-phospho-D-ribosyl)imidazole-4-carboxamide(2-) + (6S)-5,6,7,8-tetrahydrofolate in the intracellular. 10-Formyltetrahydrofolate:5'-phosphoribosyl-5-amino-4-imidazolecarboxamide formyltransferase (EC 2.1.2.3), encoded by BF638R_2695 or BF638R_3956 or BF638R_0170 or BF638R_2284 or BF638R_2314.
- (6R)-5,10-methylenetetrahydrofolate + H2O + glycine <-> L-serine + (6S)-5,6,7,8-tetrahydrofolate in the intracellular. 5,10-Methylenetetrahydrofolate:glycine hydroxymethyltransferase (EC 2.1.2.1), encoded by BF638R_2316 or BF638R_1305 or MetaCyc_GHND_2235_MONOMER.
- NH4(+) + dihydrolipoylprotein + (6R)-5,10-methylenetetrahydrofolate <-> (6S)-5,6,7,8-tetrahydrofolate + S(8)-aminomethyldihydrolipoylprotein in the intracellular. S-aminomethyldihydrolipoylprotein:(6S)-tetrahydrofolate aminomethyltransferase (ammonia-forming) (EC 2.1.2.10), encoded by BF638R_1305 or BF638R_2316.
- L-glutamate + 5-formimidoyltetrahydrofolate(2-) <-> N-formimidoyl-L-glutamate(1-) + (6S)-5,6,7,8-tetrahydrofolate in the intracellular. 5-Formiminotetrahydrofolate:L-glutamate N-formiminotransferase (EC 2.1.2.5, 4.3.1.4), encoded by BF638R_4006.
- H2O + N(1)-(5-phospho-D-ribosyl)glycinamide(1-) + (6R)-5,10-methenyltetrahydrofolate <-> 2 H(+) + N(2)-formyl-N(1)-(5-phospho-D-ribosyl)glycinamide(2-) + (6S)-5,6,7,8-tetrahydrofolate in the intracellular. R04326 (EC 2.1.2.2), encoded by BF638R_0170 or BF638R_2284.
- H(+) + N-formyl-L-glutamate(2-) + (6S)-5,6,7,8-tetrahydrofolate <-> L-glutamate + 5-Formyltetrahydrofolate in the intracellular. 5-Formyltetrahydrofolate:L-glutamate N-formiminotransferase (EC 2.1.2.5), encoded by BF638R_4006.
- H(+) + ATP + 5-Formyltetrahydrofolate <-> H(+) + (6R)-5,10-methenyltetrahydrofolate + ADP + phosphate in the intracellular. 5-Formyltetrahydrofolate cyclo-ligase (ADP-forming) (EC 6.3.3.2), encoded by BF638R_0940.
- H2O + (6R)-5,10-methenyltetrahydrofolate <-> H(+) + 10-formyltetrahydrofolate(2-) in the intracellular. 5,10-Methenyltetrahydrofolate 5-hydrolase (decyclizing) (EC 3.5.4.9, 6.3.4.3), encoded by BF638R_3084 or MetaCyc_GHND_2986_MONOMER.
- (6S)-5,6,7,8-tetrahydrofolate + N-formylmethionyl-tRNA(fMet) <-> 10-formyltetrahydrofolate(2-) + Met-tRNA(Met) in the intracellular. 10-Formyltetrahydrofolate:L-methionyl-tRNA N-formyltransferase (EC 2.1.2.9), encoded by BF638R_3744.
- ATP + formate + (6S)-5,6,7,8-tetrahydrofolate <-> 10-formyltetrahydrofolate(2-) + ADP + phosphate in the intracellular. Formate:tetrahydrofolate ligase (ADP-forming) (EC 3.5.4.9, 6.3.4.3), encoded by BF638R_2314 or BF638R_0170 or BF638R_2284 or BF638R_2695 or BF638R_3956 or MetaCyc_GHND_2233_MONOMER.
- H2O + 10-formyltetrahydrofolate(2-) <-> H(+) + formate + (6S)-5,6,7,8-tetrahydrofolate in the intracellular. 10-Formyltetrahydrofolate amidohydrolase (EC 3.5.1.10), no gene assigned.
- 2 H(+) + 2 NADH(2-) + folate <-> (6S)-5,6,7,8-tetrahydrofolate + 2 NAD(+) in the intracellular. 5,6,7,8-tetrahydrofolate:NAD+ oxidoreductase (EC 1.5.1.3), encoded by BF638R_3549.
- (6R)-5,10-methylenetetrahydrofolate + NAD(+) <-> NADH(2-) + (6R)-5,10-methenyltetrahydrofolate in the intracellular. 5,10-methylenetetrahydrofolate:NAD+ oxidoreductase (EC 1.5.1.15, 1.5.1.5), encoded by BF638R_3084.
- (6R)-5,10-methylenetetrahydrofolate + NADP(+) <-> (6R)-5,10-methenyltetrahydrofolate + NADPH in the intracellular. 5,10-methylenetetrahydrofolate:NADP+ oxidoreductase (EC 1.5.1.5), encoded by BF638R_3084.
- H2O + (6R)-5,10-methenyltetrahydrofolate <-> H(+) + 5-Formyltetrahydrofolate in the intracellular. S-Aminomethyldihydrolipoylprotein:(6S)-tetrahydrofolate aminomethyltransferase (ammonia-forming) (EC 2.1.2.10), encoded by BF638R_1305.
- 2 H(+) + 2 NADPH + folate <-> 2 NADP(+) + (6S)-5,6,7,8-tetrahydrofolate in the intracellular. 5,6,7,8-tetrahydrofolate:NADP+ oxidoreductase (EC 1.5.1.3), encoded by BF638R_3549.
- glycine + 5-formimidoyltetrahydrofolate(2-) <-> N-formimidoylglycine zwitterion + (6S)-5,6,7,8-tetrahydrofolate in the intracellular. 5-Formiminotetrahydrofolate:glycine N-formiminotransferase (EC 2.1.2.4), encoded by BF638R_4006.
- D-alanine zwitterion + (6R)-5,10-methylenetetrahydrofolate + H2O <-> 2-methylserine zwitterion + (6S)-5,6,7,8-tetrahydrofolate in the intracellular. 5,10-Methylenetetrahydrofolate:D-alanine 2-hydroxymethyltransferase (EC 2.1.2.7), encoded by BF638R_1305 or BF638R_2316.

Genes: BF638R_0170, BF638R_2284, BF638R_2314, BF638R_2695, BF638R_3956, MetaCyc_GHND_163_MONOMER, BF638R_3548, MetaCyc_GHND_3438_MONOMER, BF638R_2316, BF638R_1305, MetaCyc_GHND_2235_MONOMER, BF638R_3046, MetaCyc_GHND_2882_MONOMER, MetaCyc_GHND_2950_MONOMER, BF638R_4006, BF638R_3549, MetaCyc_GHND_3439_MONOMER, BF638R_3947, MetaCyc_GHND_3841_MONOMER, BF638R_3084, MetaCyc_GHND_2986_MONOMER, BF638R_0940, BF638R_3744, MetaCyc_GHND_2233_MONOMER